One subsystem of Genome-scale model of Yarrowia lipolytica W29 (yhong075-sketch/iyali26_gem), a genome-scale metabolic model of Yarrowia lipolytica: 13 reactions and 14 genes.

1. 5-aminolevulinate synthase, EC 2.3.1.37
   L-glycine + succinyl-CoA → CO2 + CoA + 5-aminolevulinate  (mitochondria)
   Genes: COBRAProtein62 [YALI1C07816g]

2. porphobilinogen synthase, EC 4.2.1.24
   2 5-aminolevulinate → 2 H2O + porphobilinogen  (cytoplasm)
   Genes: YALI1_F27686g [YALI1F27686g]

3. hydroxymethylbilane synthase, EC 2.5.1.61
   H2O + 4 porphobilinogen → 4 ammonium + preuroporphyrinogen + 8 H+_p+1  (cytoplasm)
   Genes: COBRAProtein436 [YALI1F34051g]

4. coproporphyrinogen oxidase (O2 required), EC 1.3.3.3
   4 H+_p+1 + oxygen + coproporphyrinogen III → 2 H2O + 2 CO2 + protoporphyrinogen  (cytoplasm)
   Genes: YALI1_E35410g [YALI1E35410g]

5. sirohydrochlorin dehydrogenase, EC 1.3.1.76
   NAD + precorrin-2 + 7 H+_p+1 → NADH + sirohydrochlorin  (cytoplasm)
   Genes: COBRAProtein621 [YALI1E14153g]

6. sirohydrochlorin ferrochetalase, EC 4.99.1.4
   sirohydrochlorin + iron_Fe → 3 H+_p+1 + siroheme  (cytoplasm)
   Genes: COBRAProtein621 [YALI1E14153g]

7. uroporphyrinogen-III synthase, EC 4.2.1.75
   preuroporphyrinogen + 8 H+_p+1 → H2O + uroporphyrinogen III  (cytoplasm)
   Genes: YALI1_F13039g [YALI1F13039g]

8. uroporphyrinogen decarboxylase (uroporphyrinogen III), EC 4.1.1.37
   uroporphyrinogen III → 4 H+_p+1 + 4 CO2 + coproporphyrinogen III  (cytoplasm)
   Genes: YALI1_C02391g [YALI1C02391g]

9. uroporphyrinogen methyltransferase, EC 2.1.1.107
   2 S-adenosyl-L-methionine + uroporphyrinogen III → 9 H+_p+1 + 2 S-adenosyl-L-homocysteine + precorrin-2  (cytoplasm)
   Genes: COBRAProtein660 [YALI1A01602g]

10. protoporphyrinogen oxidase, EC 1.3.3.4
   3 oxygen + 2 protoporphyrinogen → 6 H2O + 2 protoporphyrin  (mitochondria)
   Genes: YALI1_D30196g [YALI1D30196g]

11. ferrochelatase, EC 4.99.1.1, 4.98.1.1
   iron_Fe + protoporphyrin → 2 H+_p+1 + ferroheme b  (mitochondria)
   Genes: YALI1_F25924g [YALI1F25924g]

12. Heme O synthase, EC 2.5.1.-, 2.5.1.141
   H2O + ferroheme b + farnesyl diphosphate + 5 H+_p+1 → diphosphate + heme o  (mitochondria)
   Genes: COBRAProtein413 [YALI1F31135g]

13. heme O monooxygenase, EC 1.18.1.6
   NADH + oxygen + heme o → H2O + NAD + heme a + 2 H+_p+1  (mitochondria)
   Genes: YALI1_B19490g [YALI1B19490g] and YALI1_F32002g [YALI1F32002g] and YALI1_B03314g [YALI1B03314g]

Subsystem: Porphyrin and chlorophyll metabolism